AGORA2 Klebsiella oxytoca KCTC 1686: Glycolysis/gluconeogenesis
Organism: Klebsiella oxytoca KCTC 1686
37 reactions and 66 genes.
Reactions are grouped by the subsystem they have in other AGORA2 strains.

reaction | equation | compartment | EC | gene rule | PMID
6-phospho-beta-glucosidase | H2O + Salicin 6-phosphate => 2-(Hydroxymethyl)phenol + D-Glucose 6-phosphate | cytoplasm | 3.2.1.86 | g.23273.CDS.614 or g.23273.CDS.1804 or g.23273.CDS.2100 or g.23273.CDS.4575 or g.23273.CDS.67 or g.23273.CDS.5325 or g.23273.CDS.5134 or g.23273.CDS.3505 | -
alpha-D-Glucose 6-phosphate ketol-isomerase | D-Glucose 6-phosphate <=> beta-D-glucose 6-phosphate | cytoplasm | 5.3.1.9 | g.23273.CDS.1855 | -
beta-D-Glucose 6-phosphate ketol-isomerase | beta-D-glucose 6-phosphate <=> D-Fructose 6-phosphate | cytoplasm | 5.3.1.9 | g.23273.CDS.1855 | -
Phosphofructokinase | ATP + D-Fructose 6-phosphate => ADP + D-Fructose 1,6-bisphosphate + H+ | cytoplasm | 2.7.1.11 | 1006551.4.peg.1396 or 1006551.4.peg.1457 or 1006551.4.peg.4601 | -
Fructose-Bisphosphate Aldolase | D-Fructose 1,6-bisphosphate <=> Dihydroxyacetone phosphate + Glyceraldehyde 3-phosphate | cytoplasm | 4.1.2.13 | 1006551.4.peg.5115 or 1006551.4.peg.515 | -
Triose-Phosphate Isomerase | Dihydroxyacetone phosphate <=> Glyceraldehyde 3-phosphate | cytoplasm | 5.3.1.1 | 1006551.4.peg.1213 or 1006551.4.peg.3503 | -
Glyceraldehyde-3-Phosphate Dehydrogenase | Glyceraldehyde 3-phosphate + NAD+ + phosphate <=> 3-Phospho-D-glyceroyl phosphate + H+ + NADH | cytoplasm | 1.2.1.12, 1.2.1.59 | 1006551.4.peg.3600 or 1006551.4.peg.3875 or 1006551.4.peg.3908 | -
Acylphosphatase | 3-Phospho-D-glyceroyl phosphate + H2O => 3-Phospho-D-glycerate + H+ + phosphate | cytoplasm | 3.6.1.7 | g.23273.CDS.3738 | -
Phosphoglycerate Kinase | 3-Phospho-D-glycerate + ATP <=> 3-Phospho-D-glyceroyl phosphate + ADP | cytoplasm | 2.7.2.3 | 1006551.4.peg.516 | -
D-Glyceraldehyde-3-phosphate:NADP+ oxidoreductase(phosphorylating) | Glyceraldehyde 3-phosphate + NADP+ + phosphate <=> 3-Phospho-D-glyceroyl phosphate + H+ + NADPH | cytoplasm | 1.2.1.13, 1.2.1.59 | g.23273.CDS.2401 | -
Phosphoglycerate Mutase | D-Glycerate 2-phosphate <=> 3-Phospho-D-glycerate | cytoplasm | 5.4.2.1, 5.4.2.11, 5.4.2.12 | 1006551.4.peg.1170 or 1006551.4.peg.1944 or 1006551.4.peg.2084 or 1006551.4.peg.2970 | -
Fructose-Bisphosphatase | D-Fructose 1,6-bisphosphate + H2O => D-Fructose 6-phosphate + phosphate | cytoplasm | 3.1.3.11 | 1006551.4.peg.1209 or 1006551.4.peg.1838 | -
Glucose-6-Phosphate Isomerase | D-Glucose 6-phosphate <=> D-Fructose 6-phosphate | cytoplasm | 5.3.1.9 | 1006551.4.peg.1645 | -
Phosphoglucomutase | D-Glucose 1-phosphate <=> D-Glucose 6-phosphate | cytoplasm | 5.4.2.2, 5.4.2.5, 5.4.2.8 | g.23273.CDS.2289 | -
Salicin 6 phosphate glucohydrolase | H2O + Salicin 6-phosphate => 2-(Hydroxymethyl)phenol + beta-D-glucose 6-phosphate | cytoplasm | 3.2.1.86 | g.23273.CDS.2100 or g.23273.CDS.4575 or g.23273.CDS.67 or g.23273.CDS.1804 or g.23273.CDS.614 or g.23273.CDS.3505 or g.23273.CDS.5325 or g.23273.CDS.5134 or g.23273.CDS.614 or g.23273.CDS.1804 or g.23273.CDS.67 or g.23273.CDS.2100 or g.23273.CDS.4575 or g.23273.CDS.5134 or g.23273.CDS.5325 or g.23273.CDS.3505 | -
Arbutin 6-phosphate glucohydrolase | Arbutin 6-phosphate + H2O => D-Glucose 6-phosphate + Hydroquinone | cytoplasm | 3.2.1.86 | g.23273.CDS.67 or g.23273.CDS.4575 or g.23273.CDS.2100 or g.23273.CDS.1804 or g.23273.CDS.614 or g.23273.CDS.3505 or g.23273.CDS.5325 or g.23273.CDS.5134 | -
Arbutin 6-phosphate glucohydrolase | Arbutin 6-phosphate + H2O => beta-D-glucose 6-phosphate + Hydroquinone | cytoplasm | 3.2.1.86 | g.23273.CDS.614 or g.23273.CDS.1804 or g.23273.CDS.67 or g.23273.CDS.4575 or g.23273.CDS.2100 or g.23273.CDS.5134 or g.23273.CDS.5325 or g.23273.CDS.3505 or g.23273.CDS.1804 or g.23273.CDS.614 or g.23273.CDS.4575 or g.23273.CDS.2100 or g.23273.CDS.67 or g.23273.CDS.5134 or g.23273.CDS.5325 or g.23273.CDS.3505 | -
alcohol dehydrogenase (ethanol) | Ethanol + NAD+ <=> Acetaldehyde + H+ + NADH | cytoplasm | 1.1.1.1, 1.1.1.71 | g.23273.CDS.4531 or g.23273.CDS.1120 or g.23273.CDS.1531 or g.23273.CDS.1073 or g.23273.CDS.4844 or g.23273.CDS.1222 or g.23273.CDS.4413 or g.23273.CDS.4531 or g.23273.CDS.1120 or g.23273.CDS.1531 or g.23273.CDS.1073 or g.23273.CDS.4844 or g.23273.CDS.1222 or g.23273.CDS.4413 | -
Aldehyde Dehydrogenase (Acetaldehyde, NAD) | Acetaldehyde + H2O + NAD+ => Acetate + 2 H+ + NADH | cytoplasm | 1.2.1.3, 1.2.1.5 | g.23273.CDS.4772 or g.23273.CDS.419 | -
Acetyl Coenzyme A Synthetase | Acetate + ATP + CoA => Acetyl-CoA + AMP + Diphosphate | cytoplasm | 6.2.1.1 | g.23273.CDS.1589 | -
pyruvate dehydrogenase (dihydrolipoamide) reversible | S-Acetyldihydrolipoamide + CoA <=> Acetyl-CoA + dihydrolipoamide | cytoplasm | 2.3.1.12 | g.23273.CDS.2107 or g.23273.CDS.4843 | -
pyruvate dehydrogenase (dihydrolipoamide dehydrogenase) | dihydrolipoamide + NAD+ => H+ + lipoamide + NADH | cytoplasm | 1.8.1.4 | g.23273.CDS.2118 or g.23273.CDS.2118 or g.23273.CDS.4653 | -
Thiamin diphosphate carboxylase | Acetaldehyde + Thiamine diphosphate <=> Hydroxy ethyl Thiamin diphosphate | cytoplasm | - | g.23273.CDS.5147 or g.23273.CDS.5147 | -
6-phospho-beta-glucosidase | 6-Phospho-beta-D-glucosyl-(1,4)-D-glucose + H2O => D-Glucose 6-phosphate + D-glucose | cytoplasm | 3.2.1.86 | g.23273.CDS.1804 or g.23273.CDS.614 or g.23273.CDS.2100 or g.23273.CDS.4575 or g.23273.CDS.67 or g.23273.CDS.5134 or g.23273.CDS.5325 or g.23273.CDS.3505 or g.23273.CDS.2100 or g.23273.CDS.4575 or g.23273.CDS.67 or g.23273.CDS.1804 or g.23273.CDS.614 or g.23273.CDS.3505 or g.23273.CDS.5134 or g.23273.CDS.5325 | -
aldose 1-epimerase (glucose), reversible | beta D-glucose <=> D-glucose | cytoplasm | 5.1.3.3 | g.23273.CDS.2568 or g.23273.CDS.2391 | -
Hexokinase (D-Glucose:ATP) | ATP + D-glucose => ADP + D-Glucose 6-phosphate + H+ | cytoplasm | 2.7.1.1, 2.7.1.2 | 1006551.4.peg.1402 or 1006551.4.peg.2502 or 1006551.4.peg.5369 | -
Enolase | D-Glycerate 2-phosphate <=> H2O + Phosphoenolpyruvate | cytoplasm | 4.2.1.11 | 1006551.4.peg.230 | -
Pyruvate Kinase | ADP + H+ + Phosphoenolpyruvate => ATP + Pyruvate | cytoplasm | 2.7.1.40 | g.23273.CDS.4213 or g.23273.CDS.4226 | -
L-Lactate Dehydrogenase | L-lactate + NAD+ <=> H+ + NADH + Pyruvate | cytoplasm | 1.1.1.27 | g.23273.CDS.1026 or g.23273.CDS.4554 or g.23273.CDS.4554 or g.23273.CDS.1026 | -
phosphoenolpyruvate synthase | ATP + H2O + Pyruvate => AMP + 2 H+ + Phosphoenolpyruvate + phosphate | cytoplasm | 2.7.9.2 | g.23273.CDS.4608 | -
fructose-1-phosphate kinase | ATP + D-Fructose 1-phosphate => ADP + D-Fructose 1,6-bisphosphate + H+ | cytoplasm | 2.7.1.56 | 1006551.4.peg.5184 | -
Glucose-1-phosphatase, irreversible | D-Glucose 1-phosphate + H2O => D-glucose + phosphate | cytoplasm | - | g.23273.CDS.3414 | -
glucose-1-phosphate adenylyltransferase | ATP + D-Glucose 1-phosphate + H+ => ADP alpha-D-glucoside(2-) + Diphosphate | cytoplasm | 2.7.7.27 | unknown gene and g.23273.CDS.548 | -
ATPD-glucose 6-phosphotransferase | ATP + beta D-glucose => ADP + beta-D-glucose 6-phosphate + H+ | cytoplasm | 2.7.1.1 | g.23273.CDS.1747 or g.23273.CDS.5160 | -
Phosphoenolpyruvate Carboxykinase (GTP) | GTP + Oxaloacetate => CO2 + GDP + Phosphoenolpyruvate | cytoplasm | 4.1.1.32 | g.23273.CDS.1333 | -
Phosphofructokinase | ATP + D-Tagatose 6-phosphate => ADP + H+ + D-Tagatose 1,6-biphosphate | cytoplasm | 2.7.1.11 | (g.23273.CDS.5208 and unknown gene) or g.23273.CDS.1544 or g.23273.CDS.1488 or g.23273.CDS.2842 | -
D-Glyceraldehyde:NAD+ Oxidoreductase Ec:1.2.1.3 | D-Glyceraldehyde + H2O + NAD+ <=> D-glycerate + 2 H+ + NADH | cytoplasm | 1.2.1.3 | g.23273.CDS.419 or g.23273.CDS.4772 | -